One subsystem of 1689.18 (emmamglass/Bacterial_Pathogens_GENRE_Database), a genome-scale metabolic model of Bifidobacterium dentium: 11 reactions and 9 genes.
The model file names no subsystems; reactions are grouped by the subsystem or pathway that their identifiers have in BiGG, VMH, KEGG or MetaCyc, so a group may be only a fragment of its pathway.
The model names genes by KEGG entries, such as bdn:BBDE_2127. These are probably homologs, not this organism's own genes.

1. Cdp-Me Kinase, EC 2.7.1.148
   ATP + 4--cytidine5-diphospho-2-C-methyl-D-erythritol <-> 2-phospho-4--cytidine5-diphospho-2-C-methyl-D-erythritol + ADP + H+  (cytosol)
   Genes: bdn:BBDE_2127

2. 1-Deoxy-D-xylulose-5-phosphate isomeroreductase, EC 1.1.1.267
   NADP + 2-C-methyl-D-erythritol4-phosphate <-> 1-deoxy-D-xylulose5-phosphate + NADPH + H+  (cytosol)
   Genes: bde:BDP_1617

3. CAAX protease, EC 3.4.22.-, 3.4.24.84
   S-Farnesyl protein + H2O <-> Peptide + Protein C-terminal S-farnesyl-L-cysteine  (cytosol)
   Genes: geo:Geob_0885

4. (E)-4-hydroxy-3-methylbut-2-en-1-yl-diphosphate:oxidized ferredoxin, EC 1.17.7.1
   2-C-methyl-D-erythritol2-4-cyclodiphosphate + 2 H+ + 2 Reducedferredoxin <-> H2O + 1-Hydroxy-2-methyl-2-butenyl 4-diphosphate + 2 Oxidizedferredoxin  (cytosol)
   Genes: bde:BDP_1616

5. (E)-4-hydroxy-3-methylbut-2-en-1-yl diphosphate reductase, EC 1.17.1.2
   1-Hydroxy-2-methyl-2-butenyl 4-diphosphate + NADH + H+ -> H2O + NAD + DMAPP  (cytosol)
   Genes: bde:BDP_1517 or mtho:MOTHE_c13140

6. (2E,6E)-farnesyl diphosphate synthetase, EC 2.5.1.1
   Isopentenyldiphosphate + DMAPP -> PPi + H+ + Geranyldiphosphate  (cytosol)
   Genes: bde:BDP_1413

7. (2E,6E)-farnesyl diphosphate synthase, EC 2.5.1.10
   Geranyldiphosphate + Isopentenyldiphosphate -> PPi + H+ + Farnesyldiphosphate  (cytosol)
   Genes: bde:BDP_1413

8. Trans,Trans-Farnesyl-Diphosphate:Isopentenyl-Diphosphate Farnesyltranstransferase, EC 2.5.1.29
   Isopentenyldiphosphate + Farnesyldiphosphate -> Geranylgeranyl diphosphate + PPi + H+  (cytosol)
   Genes: bde:BDP_1413

9. (E)-4-hydroxy-3-methylbut-2-en-1-yl diphosphate reductase, EC 1.17.1.2
   NADPH + H+ + 1-Hydroxy-2-methyl-2-butenyl 4-diphosphate -> Isopentenyldiphosphate + H2O + NADP  (cytosol)
   Genes: bde:BDP_1517 or mtho:MOTHE_c13140

10. Di-Trans,Poly-Cis-Decaprenyl-Diphosphate:Isopentenyl-Diphosphate, EC 2.5.1.31
   trans,trans,cis-Geranylgeranyl diphosphate + 7 Isopentenyldiphosphate -> 7 PPi + 7 H+ + Bactoprenyl diphosphate  (cytosol)
   Genes: bdn:BBDE_1531

11. 2-C-methyl-D-erythritol 2,4-cyclodiphosphate synthase, EC 4.6.1.12
   CMP + 2-C-methyl-D-erythritol2-4-cyclodiphosphate -> 2-phospho-4--cytidine5-diphospho-2-C-methyl-D-erythritol  (cytosol)
   Genes: bde:BDP_0895

Genes: bdn:BBDE_2127, bde:BDP_1517, mtho:MOTHE_c13140, bde:BDP_1617, geo:Geob_0885, bdn:BBDE_1531, bde:BDP_1413, bde:BDP_1616, bde:BDP_0895

Subsystem: Terpenoid backbone biosynthesis